Path2Models BMID000000140473: Phosphonate and phosphinate metabolism
Organism: Alicycliphilus denitrificans (strain JCM 14587 / BC)
5 reactions and 5 genes.
The model assigns no subsystems; reactions are grouped by the KEGG pathway of their KEGG reaction, so a group may be only a fragment of its pathway. Arrows are two-way because the pipeline did not curate directions.

1. acetyl-CoA:demethylphosphinothricin N-acetyltransferase (MNXR18463_i), EC 2.3.1.-
   H(+) + CoA + N-acetyl demethylphosphinothricin ⇌ acetyl-CoA(4-) + demethyl-phosphinothricin  (intracellular)
   Genes: Alide_1202
   KEGG R08871

2. R04249 (MNXR15610_i), EC 1.1.99.-
   (2-aminoethyl)phosphonic acid zwitterion ⇌ 1-hydroxy-2-aminoethylphosphonic acid  (intracellular)
   Genes: Alide_0561
   KEGG R04249

3. (2-Aminoethyl)phosphonate:pyruvate aminotransferase (MNXR8053_i), EC 2.6.1.37
   (2-aminoethyl)phosphonic acid zwitterion + pyruvate ⇌ L-alanine zwitterion + phosphonoacetaldehyde  (intracellular)
   Genes: Alide_4214 or MetaCyc_GHGY_4279_MONOMER
   KEGG R04152

4. 2-Phosphonoacetaldehyde phosphonohydrolase (MNXR6727_i), EC 3.11.1.1
   H2O + phosphonoacetaldehyde ⇌ H(+) + acetaldehyde + phosphate  (intracellular)
   Genes: MetaCyc_GHGY_4279_MONOMER
   KEGG R00747

5. Phosphonoacetate phosphonohydrolase (MNXR6705_i), EC 3.11.1.2
   H2O + hydrogen phosphonatoacetate(2-) ⇌ H(+) + acetate + phosphate  (intracellular)
   Genes: MetaCyc_GHGY_4284_MONOMER
   KEGG R00318

Genes: Alide_1202, Alide_0561, Alide_4214, MetaCyc_GHGY_4279_MONOMER, MetaCyc_GHGY_4284_MONOMER